Pathway: Glycerophospholipid metabolism - Lacticaseibacillus paracasei subsp. paracasei
KEGG pathway lpap00564
Organism: Lacticaseibacillus paracasei subsp. paracasei (Prokaryotes > Bacteria > Bacilli > Lacticaseibacillus)
Derived from the reference map by orthology, which does not show that the pathway is active here.
Class: Metabolism > Lipid metabolism

## Reactions
* Phosphatidate => CDP-diacylglycerol. CTP + Phosphatidate <=> Diphosphate + CDP-diacylglycerol (R01799, EC 2.7.7.41). Catalysed by phosphatidate cytidylyltransferase: LBPC_1503.
* 1,2-Diacyl-sn-glycerol => Phosphatidate. ATP + 1,2-Diacyl-sn-glycerol <=> ADP + Phosphatidate (R02240, EC 2.7.1.107). Catalysed by diacylglycerol kinase (ATP): LBPC_0996.
* sn-Glycero-3-phosphocholine => sn-Glycerol 3-phosphate + Choline. sn-Glycero-3-phosphocholine + H2O <=> Choline + sn-Glycerol 3-phosphate (R01030, EC 3.1.4.46). Catalysed by glycerophosphoryl diester phosphodiesterase: LBPC_0739, LBPC_1653, LBPC_2701.
* sn-Glycerol 3-phosphate <=> Glycerone phosphate. sn-Glycerol 3-phosphate + NAD+ <=> Glycerone phosphate + NADH + H+ (R00842, EC 1.1.1.94). Catalysed by glycerol-3-phosphate dehydrogenase (NAD(P)+): LBPC_0887.
* 1-Acyl-sn-glycerol 3-phosphate => Phosphatidate. Phosphatidate + CoA <=> 1-Acyl-sn-glycerol 3-phosphate + Acyl-CoA (R02241, EC 2.3.1.51). Catalysed by 1-acyl-sn-glycerol-3-phosphate acyltransferase: LBPC_1511.
* sn-Glycerol 3-phosphate <=> Glycerone phosphate. sn-Glycerol 3-phosphate + NADP+ <=> Glycerone phosphate + NADPH + H+ (R00844, EC 1.1.1.94). Catalysed by glycerol-3-phosphate dehydrogenase (NAD(P)+): LBPC_0887.
* sn-Glycerol 3-phosphate <=> Glycerone phosphate. sn-Glycerol 3-phosphate + Oxygen <=> Glycerone phosphate + Hydrogen peroxide (R00846, EC 1.1.3.21). Catalysed by alpha-glycerophosphate oxidase: LBPC_0577.
* sn-Glycerol 3-phosphate => 1-Acyl-sn-glycerol 3-phosphate. Acyl phosphate + sn-Glycerol 3-phosphate <=> 1-Acyl-sn-glycerol 3-phosphate + Orthophosphate (R12241, EC 2.3.1.275). Catalysed by acyl phosphate:glycerol-3-phosphate acyltransferase: LBPC_1330.
* sn-Glycero-3-phosphoethanolamine => Ethanolamine + sn-Glycerol 3-phosphate. sn-Glycero-3-phosphoethanolamine + H2O <=> Ethanolamine + sn-Glycerol 3-phosphate (R01470, EC 3.1.4.46). Catalysed by glycerophosphoryl diester phosphodiesterase: LBPC_0739, LBPC_1653, LBPC_2701.
* CDP-diacylglycerol => Phosphatidylglycerophosphate. CDP-diacylglycerol + sn-Glycerol 3-phosphate <=> CMP + Phosphatidylglycerophosphate (R01801, EC 2.7.8.5). Catalysed by CDP-diacylglycerol---glycerol-3-phosphate 3-phosphatidyltransferase: LBPC_0861.
* Phosphatidylglycerol => Cardiolipin. 2 Phosphatidylglycerol <=> Cardiolipin + Glycerol (R07390, EC 2.7.8.-). Catalysed by cardiolipin synthase A/B: LBPC_1196, LBPC_1388.
